One subsystem of SRR9206083.asm1 (Gibbons-Lab/2021_microbiome_course_data), a genome-scale metabolic model of an organism or community that the file does not name: 3 reactions and 5 genes.
The model file names no subsystems; reactions are grouped by the subsystem or pathway that their identifiers have in BiGG, VMH, KEGG or MetaCyc, so a group may be only a fragment of its pathway.

reaction | equation | compartment | EC | gene rule | PMID
2-dehydro-3-deoxy-phosphogluconate aldolase | 4 Hydroxy 2 oxoglutarate <-> Glyoxylate + Pyruvate | cytosol | 4.1.3.16, 4.1.3.42 | k141_108_30 | -
Glyoxylate oxidase | Glyoxylate + H2O + NAD+ -> 2 H+ + NADH + Oxalate | cytosol | - | k141_8_79 | -
(3R)-3-Hydroxybutanoyl-CoA hydro-lyase | (R)-3-Hydroxybutyryl-CoA <-> Crotonoyl-CoA + H2O | cytosol | 4.2.1.55 | k141_112_243 or k141_54_243 or k141_70_22 | -

Genes: k141_108_30, k141_8_79, k141_112_243, k141_54_243, k141_70_22

Subsystem: Glyoxylate and dicarboxylate metabolism